C4 photosynthetic carbon assimilation cycle, NADP-ME type in an organism or community that the file does not name
Subsystem of BPE_RA11 (Devlin-Moyer/macaw), a genome-scale metabolic model of an organism or community that the file does not name. It holds 3 reactions and 5 genes.

- (S)-malate + NADP+ -> CO2 + NADPH + pyruvate in the system. malate dehydrogenase (oxaloacetate-decarboxylating) (NADP+) (EC 1.1.1.40), encoded by BP1064 or BP1120 or BP3456.
- hydrogencarbonate + H+ <-> CO2 + H2O in the system. carbonate dehydratase;beta-carbonic anhydrase (EC 4.2.1.1), encoded by BP3425. PMID 2433278.
- hydrogencarbonate + phosphoenolpyruvate -> oxaloacetate + phosphate in the system. phosphoenolpyruvate carboxylase (EC 4.1.1.31), encoded by BP0215.

Genes: BP1064, BP1120, BP3456, BP3425, BP0215